D-Glutamine and D-glutamate metabolism in [Clostridium] sp. L2-50 (metagenomic species pangenome msp_0223)
Subsystem of Gut microbiome atlas model msp_0223, a genome-scale metabolic model of [Clostridium] sp. L2-50 (metagenomic species pangenome msp_0223). It holds 3 reactions.
The model file names no subsystems; reactions are grouped by the subsystem or pathway that their identifiers have in BiGG, VMH, KEGG or MetaCyc, so a group may be only a fragment of its pathway.

reaction | equation | compartment | EC | gene rule | PMID
rxn00193: L-Glutamate racemase | L-Glutamate <=> D-Glutamate | cytosol | 5.1.1.3 | - | -
rxn02008: UDP-N-acetylmuramoyl-L-alanine:D-glutamate ligase(ADP-forming) | ATP + D-Glutamate + UDP-N-acetylmuramoyl-L-alanine => ADP + Phosphate + H+ + UDP-N-acetylmuramoyl-L-alanyl-D-glutamate | cytosol | 6.3.2.9 | - | -
rxn02286: UDP-N-acetylmuramate:L-alanine ligase (ADP-forming) | ATP + L-Alanine + UDP-MurNAc => ADP + Phosphate + H+ + UDP-N-acetylmuramoyl-L-alanine | cytosol | 6.3.2.8 | - | -